One subsystem of S1SBMLmodel (Benjamin-Reyes-S/MitoCore-curation-workflow), a genome-scale metabolic model of Homo sapiens: 5 reactions and 4 genes.

1. ARGSS ATP + L-Citrulline + L-Aspartate --> AMP + Diphosphate + N-(L-Arginino)succinate, EC 6.3.4.5
   ATP + L-Aspartate + L-Citrulline → H + AMP + Diphosphate + N-(L-Arginino)succinate  (cytosol)
   Genes: ASS1

2. ARGSL N-(L-Arginino)succinate --> Fumarate + L-Arginine, EC 4.3.2.1
   N-(L-Arginino)succinate [cytosol] + 1.79211e-05 Pseudo-metabolite of protein ENSG00000126522 [sMOMENT] + 0.000925771 prot_pool pseudometabolite for unmeasured proteins [autoPACMEN] → Fumarate [cytosol] + L-Arginine [cytosol]
   Genes: ASL

3. ARGN L-Arginine + H2O --> L-Ornithine + Urea, EC 3.5.3.1, 3.5.3.7
   H2O [cytosol] + L-Arginine [cytosol] + 4.75301e-05 prot_pool pseudometabolite for unmeasured proteins [autoPACMEN] → L-Ornithine [cytosol] + Urea [cytosol]
   Genes: ARG1

4. ARGSL N-(L-Arginino)succinate --> Fumarate + L-Arginine, EC 4.3.2.1
   Fumarate [cytosol] + L-Arginine [cytosol] + 1.63399e-05 Pseudo-metabolite of protein ENSG00000126522 [sMOMENT] + 0.000844085 prot_pool pseudometabolite for unmeasured proteins [autoPACMEN] → N-(L-Arginino)succinate [cytosol]
   Genes: ASL

5. ARGNm L-Arginine + H2O --> L-Ornithine + Urea, EC 3.5.3.1, 3.5.3.7
   H2O [mitochondrion] + L-Arginine [mitochondrion] + 4.75301e-05 prot_pool pseudometabolite for unmeasured proteins [autoPACMEN] → L-Ornithine [mitochondrion] + Urea [mitochondrion]
   Genes: ARG2 or ARG1

Genes: ARG1, ASS1, ARG2, ASL

Subsystem: Urea Cycle